Peptide metabolism in Bacillus thuringiensis HD 771
Subsystem of AGORA2 Bacillus thuringiensis HD 771, a genome-scale metabolic model of Bacillus thuringiensis HD 771, version 2.01. It holds 18 reactions and 6 genes.

1. Hydrolysis of L-alanyl-L-aspartate (ALAASP1c), EC 3.4.11.23
   L-alanyl-L-aspartate + Water ⇌ L-alanine + L-aspartate  (cytosol)
   Genes: (BTG_RS12470 or BTG_RS19875 or BTG_RS21305) or BTG_RS23900 or BTG_RS28045 or BTG_RS07510

2. Hydrolysis of L-alanyl-L-glutamine (ALAGLN1c), EC 3.4.11.23
   L-alanyl-L-glutamine + Water ⇌ L-alanine + L-glutamine  (cytosol)
   Genes: (BTG_RS19875 or BTG_RS21305 or BTG_RS12470) or BTG_RS23900 or BTG_RS28045 or BTG_RS07510

3. Hydrolysis of L-alanyl-L-glutamate (ALAGLU1c), EC 3.4.11.23
   L-alanyl-L-glutamate + Water ⇌ L-alanine + L-glutamate  (cytosol)
   Genes: (BTG_RS12470 or BTG_RS19875 or BTG_RS21305) or BTG_RS23900 or BTG_RS28045 or BTG_RS07510

4. Hydrolysis of L-alanylglycine (ALAGLY1c), EC 3.4.11.23
   L-alanylglycine + Water ⇌ L-alanine + Glycine  (cytosol)
   Genes: (BTG_RS12470 or BTG_RS21305 or BTG_RS19875) or BTG_RS23900 or BTG_RS28045 or BTG_RS07510

5. Hydrolysis of L-alanyl-L-histidine (ALAHIS1c), EC 3.4.11.23
   L-alanyl-L-histidine + Water ⇌ L-alanine + L-histidine  (cytosol)
   Genes: (BTG_RS12470 or BTG_RS19875 or BTG_RS21305) or BTG_RS23900 or BTG_RS28045 or BTG_RS07510

6. Hydrolysis of L-alanyl-L-leucine (ALALEU1c), EC 3.4.11.23
   L-alanyl-L-leucine + Water ⇌ L-alanine + L-leucine  (cytosol)
   Genes: (BTG_RS12470 or BTG_RS21305 or BTG_RS19875) or BTG_RS23900 or BTG_RS28045 or BTG_RS07510

7. Hydrolysis of L-alanyl-L-threonine (ALATHR1c), EC 3.4.11.23
   L-alanyl-L-threonine + Water ⇌ L-alanine + L-threonine  (cytosol)
   Genes: (BTG_RS21305 or BTG_RS19875 or BTG_RS12470) or BTG_RS23900 or BTG_RS28045 or BTG_RS07510

8. Hydrolysis of L-methionyl-L-alanine (METALA1c), EC 3.4.11.23
   Water + L-methionyl-L-alanine ⇌ L-alanine + L-methionine  (cytosol)
   Genes: (BTG_RS12470 or BTG_RS19875 or BTG_RS21305) or BTG_RS23900 or BTG_RS28045 or BTG_RS07510

9. Hydrolysis of Glycyl-L-methionine (GLYMET1c), EC 3.4.11.23
   Glycyl-L-methionine + Water ⇌ Glycine + L-methionine  (cytosol)
   Genes: (BTG_RS21305 or BTG_RS19875 or BTG_RS12470) or BTG_RS23900 or BTG_RS28045 or BTG_RS07510

10. Hydrolysis of Glycyl-L-asparagine (GLYASN1c), EC 3.4.11.23
   Glycyl-L-asparagine + Water ⇌ L-asparagine + Glycine  (cytosol)
   Genes: (BTG_RS12470 or BTG_RS19875 or BTG_RS21305) or BTG_RS23900 or BTG_RS28045 or BTG_RS07510

11. Hydrolysis of Glycyl-L-aspartate (GLYASP1c), EC 3.4.11.23
   Glycyl-L-aspartate + Water ⇌ L-aspartate + Glycine  (cytosol)
   Genes: (BTG_RS21305 or BTG_RS19875 or BTG_RS12470) or BTG_RS23900 or BTG_RS28045 or BTG_RS07510

12. Hydrolysis of Glycyl-L-glutamine (GLYGLN1c), EC 3.4.11.23
   Glycyl-L-glutamine + Water ⇌ L-glutamine + Glycine  (cytosol)
   Genes: (BTG_RS12470 or BTG_RS21305 or BTG_RS19875) or BTG_RS23900 or BTG_RS28045 or BTG_RS07510

13. Hydrolysis of Glycyl-L-glutamate (GLYGLU1c), EC 3.4.11.23
   Glycyl-L-glutamate + Water ⇌ L-glutamate + Glycine  (cytosol)
   Genes: (BTG_RS19875 or BTG_RS21305 or BTG_RS12470) or BTG_RS23900 or BTG_RS28045 or BTG_RS07510

14. Hydrolysis of Glycylleucine (GLYLEUHYDROc), EC 3.4.11.2
   Glycylleucine + Water ⇌ Glycine + L-leucine  (cytosol)
   Genes: (BTG_RS12470 or BTG_RS21305 or BTG_RS19875) or BTG_RS23900 or BTG_RS28045 or BTG_RS07510

15. Hydrolysis of Glycylphenylalanine (GLYPHEHYc), EC 3.4.11.2
   Glycylphenylalanine + Water ⇌ Glycine + L-phenylalanine  (cytosol)
   Genes: (BTG_RS12470 or BTG_RS21305 or BTG_RS19875) or BTG_RS23900 or BTG_RS28045 or BTG_RS07510

16. Hydrolysis of Prolylglycine (GLYPROPRO1c), EC 3.4.13.18
   Glycylproline + Water ⇌ Glycine + L-proline  (cytosol)
   Genes: (BTG_RS12470 or BTG_RS19875 or BTG_RS21305) or BTG_RS23900 or BTG_RS28045 or BTG_RS07510

17. Hydrolysis of Glycyl-L-tyrosine (GLYTYR1c), EC 3.4.11.23
   Glycyl-L-tyrosine + Water ⇌ Glycine + L-tyrosine  (cytosol)
   Genes: (BTG_RS21305 or BTG_RS19875 or BTG_RS12470) or BTG_RS23900 or BTG_RS28045 or BTG_RS07510

18. Gly-Cys aminopeptidase (AMPTASEGC)
   Gly-Cys + Water → L-cysteine + Glycine  (cytosol)
   Genes: (BTG_RS12470 or BTG_RS21305 or BTG_RS19875) or BTG_RS23900 or BTG_RS28045 or BTG_RS07510